BC07_35 (blhansen/GEM_method_review): ROS Detoxification
Organism: an organism or community that the file does not name
4 reactions and 2 genes.
The model file names no subsystems; reactions are grouped by the subsystem or pathway that their identifiers have in BiGG, VMH, KEGG or MetaCyc, so a group may be only a fragment of its pathway.

reaction | equation | compartment | EC | gene rule | PMID
catalase | 2 hydrogen peroxide → 2 H2O + dioxygen | mitochondrion | 1.11.1.21, 1.11.1.6 | HGNC:1516 | -
superoxide dismutase | 2 H+ + 2 superoxide → hydrogen peroxide + dioxygen | cytoplasm | 1.15.1.1 | HGNC:11179 | -
superoxide dismutase, nuclear | 2 H+ + 2 superoxide → hydrogen peroxide + dioxygen | nucleus | 1.15.1.1 | HGNC:11179 | -
superoxide dismutase, peroxisome | 2 H+ + 2 superoxide → hydrogen peroxide + dioxygen | peroxisome | 1.15.1.1 | HGNC:11179 | -

Genes: HGNC:1516, HGNC:11179